Cardiolipin Biosynthesis CL(18:1(11Z)/18:2(9Z,12Z)/20:1(11Z)/20:4(8Z,11Z,14Z,17Z)) (SMP0099617, PW100640)

Organism: Drosophila melanogaster
Category: Metabolite Pathway / Metabolic

Description:
Cardiolipin (CL) is an important component of the inner mitochondrial membrane where it constitutes about 20% of the total lipid composition. It is essential for the optimal function of numerous enzymes that are involved in mitochondrial energy metabolism (Wikipedia). Cardiolipin biosynthesis occurs mainly in the mitochondria, but there also exists an alternative synthesis route for CDP-diacylglycerol that takes place in the endoplasmic reticulum. This second route may supplement this pathway. All membrane-localized enzymes are coloured dark green in the image. First, dihydroxyacetone phosphate (or glycerone phosphate) from glycolysis is used by the cytosolic enzyme glycerol-3-phosphate dehydrogenase [NAD(+)] to synthesize sn-glycerol 3-phosphate. Second, the mitochondrial outer membrane enzyme glycerol-3-phosphate acyltransferase esterifies an acyl-group to the sn-1 position of sn-glycerol 3-phosphate to form 1-acyl-sn-glycerol 3-phosphate (lysophosphatidic acid or LPA). Third, the enzyme 1-acyl-sn-glycerol-3-phosphate acyltransferase converts LPA into phosphatidic acid (PA or 1,2-diacyl-sn-glycerol 3-phosphate) by esterifying an acyl-group to the sn-2 position of the glycerol backbone. PA is then transferred to the inner mitochondrial membrane to continue cardiolipin synthesis. Fourth, magnesium-dependent phosphatidate cytidylyltransferase catalyzes the conversion of PA into CDP-diacylglycerol. Fifth, CDP-diacylglycerol--glycerol-3-phosphate 3-phosphatidyltransferase synthesizes phosphatidylglycerophosphate (PGP). Sixth, phosphatidylglycerophosphatase and protein-tyrosine phosphatase dephosphorylates PGP to form phosphatidylglycerol (PG). Last, cardiolipin synthase catalyzes the synthesis of cardiolipin by transferring a phosphatidyl group from a second CDP-diacylglycerol to PG. It requires a divalent metal cation cofactor.

Steps:
1. NADH + Dihydroxyacetone phosphate + Hydrogen Ion => NAD + Glycerol 3-phosphate; catalysed by Glycerol-3-phosphate dehydrogenase [NAD(+)], cytoplasmic (Gpdh)
2. Glycerol 3-phosphate + cis-Vaccenoyl-CoA => Coenzyme A + LPA(18:1(11Z)/0:0); catalysed by BcDNA.GH07066 (mino)
3. Linoleoyl-CoA + LPA(18:1(11Z)/0:0) => Coenzyme A + PA(18:1(11Z)/18:2(9Z,12Z)); catalysed by 1-acyl-sn-glycerol-3-phosphate acyltransferase (Agpat1)
4. Transport: PA(18:1(11Z)/18:2(9Z,12Z)) [Mitochondrial Outer Membrane] => PA(18:1(11Z)/18:2(9Z,12Z)) [Mitochondrial Inner Membrane]
5. PA(18:1(11Z)/18:2(9Z,12Z)) + Cytidine triphosphate => CDP-DG(18:1(11Z)/18:2(9Z,12Z)) + Pyrophosphate; catalysed by Phosphatidate cytidylyltransferase (CdsA-RA); EC 2.7.7.41
6. CDP-DG(18:1(11Z)/18:2(9Z,12Z)) + Glycerol 3-phosphate => Cytidine monophosphate + PGP(18:1(11Z)/18:2(9Z,12Z)); catalysed by CDP-diacylglycerol--glycerol-3-phosphate 3-phosphatidyltransferase (PL D); EC 2.7.8.5
7. PGP(18:1(11Z)/18:2(9Z,12Z)) + Water => PG(18:1(11Z)/18:2(9Z,12Z)) + Phosphate; catalysed by Phosphatidylglycerophosphatase and protein-tyrosine phosphatase 1 (PTPMT1)
8. CDP-DG(20:1(11Z)/20:4(8Z,11Z,14Z,17Z)) + PG(18:1(11Z)/18:2(9Z,12Z)) => CL(18:1(11Z)/18:2(9Z,12Z)/20:1(11Z)/20:4(8Z,11Z,14Z,17Z)) + Cytidine monophosphate; catalysed by Probable cardiolipin synthase (CMP-forming) (CLS)

Linked pathways:
Glycolysis via Dihydroxyacetone phosphate

Proteins:
Phosphatidate cytidylyltransferase (CdsA-RA, B6IDT4); BcDNA.GH07066 (mino, Q9Y137); 1-acyl-sn-glycerol-3-phosphate acyltransferase (Agpat1, Q9VYJ4); Glycerol-3-phosphate dehydrogenase [NAD(+)], cytoplasmic (Gpdh, Q9VML0); CDP-diacylglycerol--glycerol-3-phosphate 3-phosphatidyltransferase (PL D, Q9VE36); Phosphatidylglycerophosphatase and protein-tyrosine phosphatase 1 (PTPMT1, Q9VCI6); Probable cardiolipin synthase (CMP-forming) (CLS, Q9VBN4)

Metabolites:
CDP-DG(18:1(11Z)/18:2(9Z,12Z)); CDP-DG(20:1(11Z)/20:4(8Z,11Z,14Z,17Z)); CL(18:1(11Z)/18:2(9Z,12Z)/20:1(11Z)/20:4(8Z,11Z,14Z,17Z)); Coenzyme A; Cytidine monophosphate; Cytidine triphosphate; Dihydroxyacetone phosphate; Glycerol 3-phosphate; Hydrogen Ion; LPA(18:1(11Z)/0:0); Linoleoyl-CoA; NAD; NADH; PA(18:1(11Z)/18:2(9Z,12Z)); PG(18:1(11Z)/18:2(9Z,12Z)); PGP(18:1(11Z)/18:2(9Z,12Z)); Phosphate; Pyrophosphate; Water; cis-Vaccenoyl-CoA

References:
PMID 21676256, PMID 22409430, PMID 21985965, PMID 10731132, PMID 12537568, PMID 12537572